Retinol metabolism in Homo sapiens (part 2 of 2)
Subsystem of ecModel (SysBioChalmers/EnzymeConstrained_humanModels), a genome-scale metabolic model of Homo sapiens. It holds 382 reactions and 105 genes.

reaction | equation | compartment | EC | gene rule | PMID
HMR_6679No19: (No19) | 1.9399e-07 prot_Q9HAW7 [extracellular] + pmet_HMR_6679 [cytosol] → 13-cis-retinoyl-glucuronide [cytosol] + UDP [cytosol] | several | - | UGT1A7 | -
HMR_6679No20: (No20) | 1.9399e-07 prot_P22310 [extracellular] + pmet_HMR_6679 [cytosol] → 13-cis-retinoyl-glucuronide [cytosol] + UDP [cytosol] | several | - | UGT1A4 | -
HMR_6687No1: (No1) | 13-cis-retinoate [cytosol] + H+ [cytosol] + NADPH [cytosol] + O2 [cytosol] + 1.177e-05 prot_Q9NR63 [extracellular] → 5,8-epoxy-13-cis-retinoate [cytosol] + H2O [cytosol] + NADP+ [cytosol] | several | - | CYP26B1 | -
arm_HMR_6675_REV: (reversible) (arm) | 13-cis-retinoate + 2 H+ + NADH → pmet_HMR_6675_REV | cytosol | - | ALDH1A2 or ALDH1A1 | -
HMR_6675_REVNo1: (reversible) (No1) | 0.0039683 prot_O94788 [extracellular] + pmet_HMR_6675_REV [cytosol] → 13-cis-retinal [cytosol] + H2O [cytosol] + NAD+ [cytosol] | several | - | ALDH1A2 | -
HMR_6677No1: (No1) | 13-cis-retinal [cytosol] + H+ [cytosol] + NADPH [cytosol] + O2 [cytosol] + 1.177e-05 prot_O43174 [extracellular] → 4-OH-13-cis-retinal [cytosol] + H2O [cytosol] + NADP+ [cytosol] | several | - | CYP26A1 | -
HMR_8710No1: (No1) | 13-cis-retinal [cytosol] + H+ [cytosol] + NADH [cytosol] + 2.2401e-09 prot_Q92781 [extracellular] → 13-cis-retinol [cytosol] + NAD+ [cytosol] | several | - | RDH5 | -
HMR_6675_REVNo2: (reversible) (No2) | 0.0039683 prot_P00352 [extracellular] + pmet_HMR_6675_REV [cytosol] → 13-cis-retinal [cytosol] + H2O [cytosol] + NAD+ [cytosol] | several | - | ALDH1A1 | -
HMR_6675No2: (No2) | 8.4175e-05 prot_P00352 [extracellular] + pmet_HMR_6675 [cytosol] → 13-cis-retinoate [cytosol] + 2 H+ [cytosol] + NADH [cytosol] | several | - | ALDH1A1 | -
HMR_6651 | retinal → 11-cis-retinal | cytosol | - | RBP2 or RBP1 | -
arm_HMR_6638: (arm) | 11-cis-retinal + H+ + NADH → pmet_HMR_6638 | cytosol | - | HSD17B6 or RDH5 or RDH16 or RLBP1 or DHRS4 or SDR16C5 or DHRS4L2 or RBP3 or ENSG00000284807 | -
HMR_6638No1: (No1) | 0.0004067 prot_O14756 [extracellular] + pmet_HMR_6638 [cytosol] → 11-cis-retinol [cytosol] + NAD+ [cytosol] | several | - | HSD17B6 | -
HMR_8711 | 11-cis-retinol → retinol | cytosol | - | - | -
HMR_8711_REV: (reversible) | retinol → 11-cis-retinol | cytosol | - | - | -
arm_HMR_6639: (arm) | 11-cis-retinol + PC-LD pool → pmet_HMR_6639 | cytosol | - | DGAT2 or RBP2 or RBP1 or LRAT or AWAT2 or DGAT1 or AWAT1 or ENSG00000285482 | -
HMR_6639No1: (No1) | 0.031746 prot_Q96PD7 [extracellular] + pmet_HMR_6639 [cytosol] → 11-cis-retinyl-palmitate [cytosol] + 1-lysolecithin pool [cytosol] | several | - | DGAT2 | -
arm_HMR_6671_REV: (reversible) (arm) | 11-cis-retinyl-palmitate + CoA → pmet_HMR_6671_REV | cytosol | - | DGAT2 or LRAT or AWAT2 or DGAT1 or AWAT1 or ENSG00000285482 | -
HMR_6671_REVNo1: (reversible) (No1) | 0.031746 prot_Q96PD7 [extracellular] + pmet_HMR_6671_REV [cytosol] → 11-cis-retinol [cytosol] + palmitoyl-CoA [cytosol] | several | - | DGAT2 | -
arm_HMR_6671: (arm) | 11-cis-retinol + palmitoyl-CoA → pmet_HMR_6671 | cytosol | - | DGAT2 or LRAT or AWAT2 or DGAT1 or AWAT1 or ENSG00000285482 | -
HMR_6671No1: (No1) | 0.00030193 prot_Q96PD7 [extracellular] + pmet_HMR_6671 [cytosol] → 11-cis-retinyl-palmitate [cytosol] + CoA [cytosol] | several | - | DGAT2 | -
HMR_6671No2: (No2) | 6.8757e-06 prot_O95237 [extracellular] + pmet_HMR_6671 [cytosol] → 11-cis-retinyl-palmitate [cytosol] + CoA [cytosol] | several | - | LRAT | -
HMR_6671No3: (No3) | 5.7943e-08 prot_Q6E213 [extracellular] + pmet_HMR_6671 [cytosol] → 11-cis-retinyl-palmitate [cytosol] + CoA [cytosol] | several | - | AWAT2 | -
HMR_6671No4: (No4) | 0.00030193 prot_O75907 [extracellular] + pmet_HMR_6671 [cytosol] → 11-cis-retinyl-palmitate [cytosol] + CoA [cytosol] | several | - | DGAT1 | -
HMR_6671No5: (No5) | 5.7943e-08 prot_Q58HT5 [extracellular] + pmet_HMR_6671 [cytosol] → 11-cis-retinyl-palmitate [cytosol] + CoA [cytosol] | several | - | AWAT1 | -
arm_HMR_6638_REV: (reversible) (arm) | 11-cis-retinol + NAD+ → pmet_HMR_6638_REV | cytosol | - | HSD17B6 or RDH5 or RDH16 or RLBP1 or DHRS4 or SDR16C5 or DHRS4L2 or RBP3 or ENSG00000284807 | -
HMR_6638_REVNo1: (reversible) (No1) | 0.00098155 prot_O14756 [extracellular] + pmet_HMR_6638_REV [cytosol] → 11-cis-retinal [cytosol] + H+ [cytosol] + NADH [cytosol] | several | - | HSD17B6 | -
arm_HMR_8709: (arm) | 11-cis-retinal + H+ + NADPH → pmet_HMR_8709 | cytosol | - | HSD17B6 or RDH5 or RDH16 or RLBP1 or DHRS4 or SDR16C5 or DHRS4L2 or RBP3 or ENSG00000284807 | -
HMR_8709No1: (No1) | 4.7893e-05 prot_O14756 [extracellular] + pmet_HMR_8709 [cytosol] → 11-cis-retinol [cytosol] + NADP+ [cytosol] | several | - | HSD17B6 | -
arm_HMR_8709_REV: (reversible) (arm) | 11-cis-retinol + NADP+ → pmet_HMR_8709_REV | cytosol | - | HSD17B6 or RDH5 or RDH16 or RLBP1 or DHRS4 or SDR16C5 or DHRS4L2 or RBP3 or ENSG00000284807 | -
HMR_8709_REVNo1: (reversible) (No1) | 4.7893e-05 prot_O14756 [extracellular] + pmet_HMR_8709_REV [cytosol] → 11-cis-retinal [cytosol] + H+ [cytosol] + NADPH [cytosol] | several | - | HSD17B6 | -
HMR_8709_REVNo2: (reversible) (No2) | 2.2401e-09 prot_Q92781 [extracellular] + pmet_HMR_8709_REV [cytosol] → 11-cis-retinal [cytosol] + H+ [cytosol] + NADPH [cytosol] | several | - | RDH5 | -
HMR_8709_REVNo3: (reversible) (No3) | 1.1067e-06 prot_O75452 [extracellular] + pmet_HMR_8709_REV [cytosol] → 11-cis-retinal [cytosol] + H+ [cytosol] + NADPH [cytosol] | several | - | RDH16 | -
HMR_8709_REVNo4: (reversible) (No4) | 1.1431e-06 prot_P12271 [extracellular] + pmet_HMR_8709_REV [cytosol] → 11-cis-retinal [cytosol] + H+ [cytosol] + NADPH [cytosol] | several | - | RLBP1 | -
HMR_8709_REVNo5: (reversible) (No5) | 1.1431e-06 prot_Q9BTZ2 [extracellular] + pmet_HMR_8709_REV [cytosol] → 11-cis-retinal [cytosol] + H+ [cytosol] + NADPH [cytosol] | several | - | DHRS4 | -
HMR_8709_REVNo6: (reversible) (No6) | 0.013889 prot_Q8N3Y7 [extracellular] + pmet_HMR_8709_REV [cytosol] → 11-cis-retinal [cytosol] + H+ [cytosol] + NADPH [cytosol] | several | - | SDR16C5 | -
HMR_8709_REVNo7: (reversible) (No7) | 1.1067e-06 prot_Q6PKH6 [extracellular] + pmet_HMR_8709_REV [cytosol] → 11-cis-retinal [cytosol] + H+ [cytosol] + NADPH [cytosol] | several | - | DHRS4L2 | -
HMR_8709_REVNo8: (reversible) (No8) | 1.1431e-06 prot_P10745 [extracellular] + pmet_HMR_8709_REV [cytosol] → 11-cis-retinal [cytosol] + H+ [cytosol] + NADPH [cytosol] | several | - | RBP3 | -
HMR_8709No2: (No2) | 2.2401e-09 prot_Q92781 [extracellular] + pmet_HMR_8709 [cytosol] → 11-cis-retinol [cytosol] + NADP+ [cytosol] | several | - | RDH5 | -
HMR_8709No3: (No3) | 1.5518e-06 prot_O75452 [extracellular] + pmet_HMR_8709 [cytosol] → 11-cis-retinol [cytosol] + NADP+ [cytosol] | several | - | RDH16 | -
HMR_8709No4: (No4) | 1.5518e-06 prot_P12271 [extracellular] + pmet_HMR_8709 [cytosol] → 11-cis-retinol [cytosol] + NADP+ [cytosol] | several | - | RLBP1 | -
HMR_8709No5: (No5) | 1.5518e-06 prot_Q9BTZ2 [extracellular] + pmet_HMR_8709 [cytosol] → 11-cis-retinol [cytosol] + NADP+ [cytosol] | several | - | DHRS4 | -
HMR_8709No6: (No6) | 0.013889 prot_Q8N3Y7 [extracellular] + pmet_HMR_8709 [cytosol] → 11-cis-retinol [cytosol] + NADP+ [cytosol] | several | - | SDR16C5 | -
HMR_8709No7: (No7) | 1.5518e-06 prot_Q6PKH6 [extracellular] + pmet_HMR_8709 [cytosol] → 11-cis-retinol [cytosol] + NADP+ [cytosol] | several | - | DHRS4L2 | -
HMR_8709No8: (No8) | 1.5518e-06 prot_P10745 [extracellular] + pmet_HMR_8709 [cytosol] → 11-cis-retinol [cytosol] + NADP+ [cytosol] | several | - | RBP3 | -
HMR_6638_REVNo2: (reversible) (No2) | 2.2401e-09 prot_Q92781 [extracellular] + pmet_HMR_6638_REV [cytosol] → 11-cis-retinal [cytosol] + H+ [cytosol] + NADH [cytosol] | several | - | RDH5 | -
HMR_6638_REVNo3: (reversible) (No3) | 1.5288e-07 prot_O75452 [extracellular] + pmet_HMR_6638_REV [cytosol] → 11-cis-retinal [cytosol] + H+ [cytosol] + NADH [cytosol] | several | - | RDH16 | -
HMR_6638_REVNo4: (reversible) (No4) | 0.00098155 prot_P12271 [extracellular] + pmet_HMR_6638_REV [cytosol] → 11-cis-retinal [cytosol] + H+ [cytosol] + NADH [cytosol] | several | - | RLBP1 | -
HMR_6638_REVNo5: (reversible) (No5) | 1.1292e-06 prot_Q9BTZ2 [extracellular] + pmet_HMR_6638_REV [cytosol] → 11-cis-retinal [cytosol] + H+ [cytosol] + NADH [cytosol] | several | - | DHRS4 | -
HMR_6638_REVNo6: (reversible) (No6) | 0.013889 prot_Q8N3Y7 [extracellular] + pmet_HMR_6638_REV [cytosol] → 11-cis-retinal [cytosol] + H+ [cytosol] + NADH [cytosol] | several | - | SDR16C5 | -
HMR_6638_REVNo7: (reversible) (No7) | 1.5288e-07 prot_Q6PKH6 [extracellular] + pmet_HMR_6638_REV [cytosol] → 11-cis-retinal [cytosol] + H+ [cytosol] + NADH [cytosol] | several | - | DHRS4L2 | -
HMR_6638_REVNo8: (reversible) (No8) | 0.00098155 prot_P10745 [extracellular] + pmet_HMR_6638_REV [cytosol] → 11-cis-retinal [cytosol] + H+ [cytosol] + NADH [cytosol] | several | - | RBP3 | -
HMR_6671_REVNo2: (reversible) (No2) | 6.8757e-06 prot_O95237 [extracellular] + pmet_HMR_6671_REV [cytosol] → 11-cis-retinol [cytosol] + palmitoyl-CoA [cytosol] | several | - | LRAT | -
HMR_6671_REVNo3: (reversible) (No3) | 5.7943e-08 prot_Q6E213 [extracellular] + pmet_HMR_6671_REV [cytosol] → 11-cis-retinol [cytosol] + palmitoyl-CoA [cytosol] | several | - | AWAT2 | -
HMR_6671_REVNo4: (reversible) (No4) | 0.031746 prot_O75907 [extracellular] + pmet_HMR_6671_REV [cytosol] → 11-cis-retinol [cytosol] + palmitoyl-CoA [cytosol] | several | - | DGAT1 | -
HMR_6671_REVNo5: (reversible) (No5) | 5.7943e-08 prot_Q58HT5 [extracellular] + pmet_HMR_6671_REV [cytosol] → 11-cis-retinol [cytosol] + palmitoyl-CoA [cytosol] | several | - | AWAT1 | -
HMR_6639No2: (No2) | 1.4172e-07 prot_P50120 [extracellular] + pmet_HMR_6639 [cytosol] → 11-cis-retinyl-palmitate [cytosol] + 1-lysolecithin pool [cytosol] | several | - | RBP2 | -
HMR_6639No3: (No3) | 1.4172e-07 prot_P09455 [extracellular] + pmet_HMR_6639 [cytosol] → 11-cis-retinyl-palmitate [cytosol] + 1-lysolecithin pool [cytosol] | several | - | RBP1 | -
HMR_6639No4: (No4) | 6.8757e-06 prot_O95237 [extracellular] + pmet_HMR_6639 [cytosol] → 11-cis-retinyl-palmitate [cytosol] + 1-lysolecithin pool [cytosol] | several | - | LRAT | -
HMR_6639No5: (No5) | 5.7943e-08 prot_Q6E213 [extracellular] + pmet_HMR_6639 [cytosol] → 11-cis-retinyl-palmitate [cytosol] + 1-lysolecithin pool [cytosol] | several | - | AWAT2 | -
HMR_6639No6: (No6) | 0.031746 prot_O75907 [extracellular] + pmet_HMR_6639 [cytosol] → 11-cis-retinyl-palmitate [cytosol] + 1-lysolecithin pool [cytosol] | several | - | DGAT1 | -
HMR_6639No7: (No7) | 5.7943e-08 prot_Q58HT5 [extracellular] + pmet_HMR_6639 [cytosol] → 11-cis-retinyl-palmitate [cytosol] + 1-lysolecithin pool [cytosol] | several | - | AWAT1 | -
arm_HMR_6630: (arm) | NADP+ + retinol → pmet_HMR_6630 | cytosol | - | RDH11 or DHRS9 or RDH8 or RDH10 or RDH12 or DHRS3 | -
HMR_6630No1: (No1) | pmet_HMR_6630 [cytosol] + 0.15432 prot_Q8TC12 [extracellular] → H+ [cytosol] + NADPH [cytosol] + retinal [cytosol] | several | - | RDH11 | -
HMR_6690_REV: (reversible) | PE-LD pool + retinal → APE + H+ + H2O | cytosol | - | - | -
HMR_6690 | APE + H+ + H2O → PE-LD pool + retinal | cytosol | - | - | -
HMR_6691_REV: (reversible) | APE + H+ + retinal → A2PE-H2 + H2O | cytosol | - | - | -
HMR_6691 | A2PE-H2 + H2O → APE + H+ + retinal | cytosol | - | - | -
HMR_8698_REV: (reversible) | H2O + NADP+ + retinal → 2 H+ + NADPH + retinoate | cytosol | - | - | -
HMR_8698 | 2 H+ + NADPH + retinoate → H2O + NADP+ + retinal | cytosol | - | - | -
arm_HMR_6646: (arm) | H2O + NAD+ + retinal → pmet_HMR_6646 | cytosol | - | ALDH1A2 or ALDH1A1 | -
HMR_6646No1: (No1) | pmet_HMR_6646 [cytosol] + 0.0039683 prot_O94788 [extracellular] → 2 H+ [cytosol] + NADH [cytosol] + retinoate [cytosol] | several | - | ALDH1A2 | -
HMR_6659_REV: (reversible) | retinoate → 9-cis-retinoate | cytosol | - | - | -
HMR_6659 | 9-cis-retinoate → retinoate | cytosol | - | - | -
arm_HMR_6657: (arm) | H+ + NADPH + O2 + retinoate → pmet_HMR_6657 | cytosol | - | CYP3A43 or CYP2D6 or CYP3A5 or CYP2C18 or CYP2E1 or CYP2J2 or CYP19A1 or CYP1B1 or CYP2C9 or CYP2C8 or CYP1A1 or CYP1A2 or CYP4B1 or CYP2U1 or CYP3A4 or CYP3A7 or CYP2C19 or CYP2S1 or CYP4F11 or CYP4Z1 or CYP4F12 or CYP4X1 or CYP4F8 or CYP2B6 or CYP2F1 or CYP2A13 or CYP2A7 or CYP2A6 | -
HMR_6657No1: (No1) | 2.1786e-05 prot_Q9HB55 [extracellular] + pmet_HMR_6657 [cytosol] → 18-hydroxy-all-trans-retinoate [cytosol] + H2O [cytosol] + NADP+ [cytosol] | several | - | CYP3A43 | -
HMR_6657No2: (No2) | 2.1786e-05 prot_P10635 [extracellular] + pmet_HMR_6657 [cytosol] → 18-hydroxy-all-trans-retinoate [cytosol] + H2O [cytosol] + NADP+ [cytosol] | several | - | CYP2D6 | -
HMR_6657No3: (No3) | 2.1786e-05 prot_P20815 [extracellular] + pmet_HMR_6657 [cytosol] → 18-hydroxy-all-trans-retinoate [cytosol] + H2O [cytosol] + NADP+ [cytosol] | several | - | CYP3A5 | -
HMR_6657No4: (No4) | 2.1786e-05 prot_P33260 [extracellular] + pmet_HMR_6657 [cytosol] → 18-hydroxy-all-trans-retinoate [cytosol] + H2O [cytosol] + NADP+ [cytosol] | several | - | CYP2C18 | -
HMR_6657No5: (No5) | 1.177e-05 prot_P05181 [extracellular] + pmet_HMR_6657 [cytosol] → 18-hydroxy-all-trans-retinoate [cytosol] + H2O [cytosol] + NADP+ [cytosol] | several | - | CYP2E1 | -
HMR_6657No6: (No6) | 2.1786e-05 prot_P51589 [extracellular] + pmet_HMR_6657 [cytosol] → 18-hydroxy-all-trans-retinoate [cytosol] + H2O [cytosol] + NADP+ [cytosol] | several | - | CYP2J2 | -
HMR_6657No7: (No7) | 5.3163e-06 prot_P11511 [extracellular] + pmet_HMR_6657 [cytosol] → 18-hydroxy-all-trans-retinoate [cytosol] + H2O [cytosol] + NADP+ [cytosol] | several | - | CYP19A1 | -
HMR_6657No8: (No8) | 2.1786e-05 prot_Q16678 [extracellular] + pmet_HMR_6657 [cytosol] → 18-hydroxy-all-trans-retinoate [cytosol] + H2O [cytosol] + NADP+ [cytosol] | several | - | CYP1B1 | -
HMR_6657No9: (No9) | 1.177e-05 prot_P11712 [extracellular] + pmet_HMR_6657 [cytosol] → 18-hydroxy-all-trans-retinoate [cytosol] + H2O [cytosol] + NADP+ [cytosol] | several | - | CYP2C9 | -
HMR_6657No10: (No10) | 2.1786e-05 prot_P10632 [extracellular] + pmet_HMR_6657 [cytosol] → 18-hydroxy-all-trans-retinoate [cytosol] + H2O [cytosol] + NADP+ [cytosol] | several | - | CYP2C8 | -
HMR_6657No11: (No11) | 2.1786e-05 prot_P04798 [extracellular] + pmet_HMR_6657 [cytosol] → 18-hydroxy-all-trans-retinoate [cytosol] + H2O [cytosol] + NADP+ [cytosol] | several | - | CYP1A1 | -
HMR_6657No12: (No12) | 2.1786e-05 prot_P05177 [extracellular] + pmet_HMR_6657 [cytosol] → 18-hydroxy-all-trans-retinoate [cytosol] + H2O [cytosol] + NADP+ [cytosol] | several | - | CYP1A2 | -
HMR_6657No13: (No13) | 2.1786e-05 prot_P13584 [extracellular] + pmet_HMR_6657 [cytosol] → 18-hydroxy-all-trans-retinoate [cytosol] + H2O [cytosol] + NADP+ [cytosol] | several | - | CYP4B1 | -
HMR_6657No14: (No14) | 2.1786e-05 prot_Q7Z449 [extracellular] + pmet_HMR_6657 [cytosol] → 18-hydroxy-all-trans-retinoate [cytosol] + H2O [cytosol] + NADP+ [cytosol] | several | - | CYP2U1 | -
HMR_6657No15: (No15) | 2.1786e-05 prot_P08684 [extracellular] + pmet_HMR_6657 [cytosol] → 18-hydroxy-all-trans-retinoate [cytosol] + H2O [cytosol] + NADP+ [cytosol] | several | - | CYP3A4 | -
HMR_6657No16: (No16) | 2.1786e-05 prot_P24462 [extracellular] + pmet_HMR_6657 [cytosol] → 18-hydroxy-all-trans-retinoate [cytosol] + H2O [cytosol] + NADP+ [cytosol] | several | - | CYP3A7 | -
HMR_6657No17: (No17) | 1.177e-05 prot_P33261 [extracellular] + pmet_HMR_6657 [cytosol] → 18-hydroxy-all-trans-retinoate [cytosol] + H2O [cytosol] + NADP+ [cytosol] | several | - | CYP2C19 | -
HMR_6657No18: (No18) | 2.1786e-05 prot_Q96SQ9 [extracellular] + pmet_HMR_6657 [cytosol] → 18-hydroxy-all-trans-retinoate [cytosol] + H2O [cytosol] + NADP+ [cytosol] | several | - | CYP2S1 | -
HMR_6657No19: (No19) | 0.0006065 prot_Q9HBI6 [extracellular] + pmet_HMR_6657 [cytosol] → 18-hydroxy-all-trans-retinoate [cytosol] + H2O [cytosol] + NADP+ [cytosol] | several | - | CYP4F11 | -
HMR_6657No20: (No20) | 2.1786e-05 prot_Q86W10 [extracellular] + pmet_HMR_6657 [cytosol] → 18-hydroxy-all-trans-retinoate [cytosol] + H2O [cytosol] + NADP+ [cytosol] | several | - | CYP4Z1 | -
HMR_6657No21: (No21) | 2.1786e-05 prot_Q9HCS2 [extracellular] + pmet_HMR_6657 [cytosol] → 18-hydroxy-all-trans-retinoate [cytosol] + H2O [cytosol] + NADP+ [cytosol] | several | - | CYP4F12 | -
HMR_6657No22: (No22) | 2.1786e-05 prot_Q8N118 [extracellular] + pmet_HMR_6657 [cytosol] → 18-hydroxy-all-trans-retinoate [cytosol] + H2O [cytosol] + NADP+ [cytosol] | several | - | CYP4X1 | -
HMR_6657No23: (No23) | 2.1786e-05 prot_P98187 [extracellular] + pmet_HMR_6657 [cytosol] → 18-hydroxy-all-trans-retinoate [cytosol] + H2O [cytosol] + NADP+ [cytosol] | several | - | CYP4F8 | -
HMR_6657No24: (No24) | 1.177e-05 prot_P20813 [extracellular] + pmet_HMR_6657 [cytosol] → 18-hydroxy-all-trans-retinoate [cytosol] + H2O [cytosol] + NADP+ [cytosol] | several | - | CYP2B6 | -
HMR_6657No25: (No25) | 2.1786e-05 prot_P24903 [extracellular] + pmet_HMR_6657 [cytosol] → 18-hydroxy-all-trans-retinoate [cytosol] + H2O [cytosol] + NADP+ [cytosol] | several | - | CYP2F1 | -
HMR_6657No26: (No26) | 2.1786e-05 prot_Q16696 [extracellular] + pmet_HMR_6657 [cytosol] → 18-hydroxy-all-trans-retinoate [cytosol] + H2O [cytosol] + NADP+ [cytosol] | several | - | CYP2A13 | -
HMR_6657No27: (No27) | 2.1786e-05 prot_P20853 [extracellular] + pmet_HMR_6657 [cytosol] → 18-hydroxy-all-trans-retinoate [cytosol] + H2O [cytosol] + NADP+ [cytosol] | several | - | CYP2A7 | -
HMR_6657No28: (No28) | 1.177e-05 prot_P11509 [extracellular] + pmet_HMR_6657 [cytosol] → 18-hydroxy-all-trans-retinoate [cytosol] + H2O [cytosol] + NADP+ [cytosol] | several | - | CYP2A6 | -
HMR_6700No1: (No1) | H+ [cytosol] + NADPH [cytosol] + O2 [cytosol] + retinoate [cytosol] + 1.177e-05 prot_O43174 [extracellular] → 4-hydroxy-all-trans-retinoate [cytosol] + H2O [cytosol] + NADP+ [cytosol] | several | - | CYP26A1 | -
HMR_6702No1: (No1) | 4-hydroxy-all-trans-retinoate [cytosol] + NADPH [cytosol] + O2 [cytosol] + 1.177e-05 prot_Q9NR63 [extracellular] → 4-oxo-all-trans-retinoate [cytosol] + H+ [cytosol] + H2O [cytosol] + NADP+ [cytosol] | several | - | CYP26B1 | -
arm_HMR_8700: (arm) | H+ + NADPH + O2 + retinoate → pmet_HMR_8700 | cytosol | - | CYP2J2 or CYP2C9 or CYP2C8 | -
HMR_8700No1: (No1) | 2.1786e-05 prot_P51589 [extracellular] + pmet_HMR_8700 [cytosol] → 4-hydroxyretinoic acid [cytosol] + H2O [cytosol] + NADP+ [cytosol] | several | - | CYP2J2 | -
HMR_8700No2: (No2) | 1.177e-05 prot_P11712 [extracellular] + pmet_HMR_8700 [cytosol] → 4-hydroxyretinoic acid [cytosol] + H2O [cytosol] + NADP+ [cytosol] | several | - | CYP2C9 | -
HMR_8700No3: (No3) | 2.1786e-05 prot_P10632 [extracellular] + pmet_HMR_8700 [cytosol] → 4-hydroxyretinoic acid [cytosol] + H2O [cytosol] + NADP+ [cytosol] | several | - | CYP2C8 | -
HMR_6664No1: (No1) | 9-cis-retinoate [cytosol] + NADPH [cytosol] + O2 [cytosol] + 1.177e-05 prot_Q9NR63 [extracellular] → 4-oxo-9-cis-retinoate [cytosol] + H+ [cytosol] + H2O [cytosol] + NADP+ [cytosol] | several | - | CYP26B1 | -
arm_HMR_6668: (arm) | 4-oxo-9-cis-retinoate + UDP-glucuronate → pmet_HMR_6668 | cytosol | - | UGT2B10 or UGT2A3 or UGT2B28 or UGT3A1 or UGT2B4 or UGT1A6 or UGT3A2 or UGT2B7 or UGT2A1 or UGT2B15 or UGT2B17 or UGT2B11 or UGT1A5 or UGT1A9 or UGT1A1 or ENSG00000242366 or UGT1A10 or UGT1A3 or UGT1A7 or UGT1A4 | -
HMR_6668No1: (No1) | 1.9399e-07 prot_P36537 [extracellular] + pmet_HMR_6668 [cytosol] → 4-oxo-9-cis-retinoyl-beta-glucuronide [cytosol] + UDP [cytosol] | several | - | UGT2B10 | -
arm_HMR_6668_REV: (reversible) (arm) | 4-oxo-9-cis-retinoyl-beta-glucuronide + UDP → pmet_HMR_6668_REV | cytosol | - | UGT2B10 or UGT2A3 or UGT2B28 or UGT3A1 or UGT2B4 or UGT1A6 or UGT3A2 or UGT2B7 or UGT2A1 or UGT2B15 or UGT2B17 or UGT2B11 or UGT1A5 or UGT1A9 or UGT1A1 or ENSG00000242366 or UGT1A10 or UGT1A3 or UGT1A7 or UGT1A4 | -
HMR_6668_REVNo1: (reversible) (No1) | 1.9399e-07 prot_P36537 [extracellular] + pmet_HMR_6668_REV [cytosol] → 4-oxo-9-cis-retinoate [cytosol] + UDP-glucuronate [cytosol] | several | - | UGT2B10 | -
HMR_6668_REVNo2: (reversible) (No2) | 1.9399e-07 prot_Q6UWM9 [extracellular] + pmet_HMR_6668_REV [cytosol] → 4-oxo-9-cis-retinoate [cytosol] + UDP-glucuronate [cytosol] | several | - | UGT2A3 | -
HMR_6668_REVNo3: (reversible) (No3) | 1.9399e-07 prot_Q9BY64 [extracellular] + pmet_HMR_6668_REV [cytosol] → 4-oxo-9-cis-retinoate [cytosol] + UDP-glucuronate [cytosol] | several | - | UGT2B28 | -
HMR_6668_REVNo4: (reversible) (No4) | 1.9399e-07 prot_Q6NUS8 [extracellular] + pmet_HMR_6668_REV [cytosol] → 4-oxo-9-cis-retinoate [cytosol] + UDP-glucuronate [cytosol] | several | - | UGT3A1 | -
HMR_6668_REVNo5: (reversible) (No5) | 1.9399e-07 prot_P06133 [extracellular] + pmet_HMR_6668_REV [cytosol] → 4-oxo-9-cis-retinoate [cytosol] + UDP-glucuronate [cytosol] | several | - | UGT2B4 | -
HMR_6668_REVNo6: (reversible) (No6) | 1.9399e-07 prot_P19224 [extracellular] + pmet_HMR_6668_REV [cytosol] → 4-oxo-9-cis-retinoate [cytosol] + UDP-glucuronate [cytosol] | several | - | UGT1A6 | -
HMR_6668_REVNo7: (reversible) (No7) | 1.9399e-07 prot_Q3SY77 [extracellular] + pmet_HMR_6668_REV [cytosol] → 4-oxo-9-cis-retinoate [cytosol] + UDP-glucuronate [cytosol] | several | - | UGT3A2 | -
HMR_6668_REVNo8: (reversible) (No8) | 1.9399e-07 prot_P16662 [extracellular] + pmet_HMR_6668_REV [cytosol] → 4-oxo-9-cis-retinoate [cytosol] + UDP-glucuronate [cytosol] | several | - | UGT2B7 | -
HMR_6668_REVNo9: (reversible) (No9) | 1.9399e-07 prot_Q9Y4X1 [extracellular] + pmet_HMR_6668_REV [cytosol] → 4-oxo-9-cis-retinoate [cytosol] + UDP-glucuronate [cytosol] | several | - | UGT2A1 | -
HMR_6668_REVNo10: (reversible) (No10) | 1.9399e-07 prot_P54855 [extracellular] + pmet_HMR_6668_REV [cytosol] → 4-oxo-9-cis-retinoate [cytosol] + UDP-glucuronate [cytosol] | several | - | UGT2B15 | -
HMR_6668_REVNo11: (reversible) (No11) | 1.9399e-07 prot_O75795 [extracellular] + pmet_HMR_6668_REV [cytosol] → 4-oxo-9-cis-retinoate [cytosol] + UDP-glucuronate [cytosol] | several | - | UGT2B17 | -
HMR_6668_REVNo12: (reversible) (No12) | 1.9399e-07 prot_O75310 [extracellular] + pmet_HMR_6668_REV [cytosol] → 4-oxo-9-cis-retinoate [cytosol] + UDP-glucuronate [cytosol] | several | - | UGT2B11 | -
HMR_6668_REVNo13: (reversible) (No13) | 1.9399e-07 prot_P35504 [extracellular] + pmet_HMR_6668_REV [cytosol] → 4-oxo-9-cis-retinoate [cytosol] + UDP-glucuronate [cytosol] | several | - | UGT1A5 | -
HMR_6668_REVNo14: (reversible) (No14) | 1.9399e-07 prot_O60656 [extracellular] + pmet_HMR_6668_REV [cytosol] → 4-oxo-9-cis-retinoate [cytosol] + UDP-glucuronate [cytosol] | several | - | UGT1A9 | -
HMR_6668_REVNo15: (reversible) (No15) | 1.9399e-07 prot_P22309 [extracellular] + pmet_HMR_6668_REV [cytosol] → 4-oxo-9-cis-retinoate [cytosol] + UDP-glucuronate [cytosol] | several | - | UGT1A1 | -
HMR_6668_REVNo16: (reversible) (No16) | 1.9399e-07 prot_Q9HAW9 [extracellular] + pmet_HMR_6668_REV [cytosol] → 4-oxo-9-cis-retinoate [cytosol] + UDP-glucuronate [cytosol] | several | - | ENSG00000242366 | -
HMR_6668_REVNo17: (reversible) (No17) | 1.9399e-07 prot_Q9HAW8 [extracellular] + pmet_HMR_6668_REV [cytosol] → 4-oxo-9-cis-retinoate [cytosol] + UDP-glucuronate [cytosol] | several | - | UGT1A10 | -
HMR_6668_REVNo18: (reversible) (No18) | 1.9399e-07 prot_P35503 [extracellular] + pmet_HMR_6668_REV [cytosol] → 4-oxo-9-cis-retinoate [cytosol] + UDP-glucuronate [cytosol] | several | - | UGT1A3 | -
HMR_6668_REVNo19: (reversible) (No19) | 1.9399e-07 prot_Q9HAW7 [extracellular] + pmet_HMR_6668_REV [cytosol] → 4-oxo-9-cis-retinoate [cytosol] + UDP-glucuronate [cytosol] | several | - | UGT1A7 | -
HMR_6668_REVNo20: (reversible) (No20) | 1.9399e-07 prot_P22310 [extracellular] + pmet_HMR_6668_REV [cytosol] → 4-oxo-9-cis-retinoate [cytosol] + UDP-glucuronate [cytosol] | several | - | UGT1A4 | -
HMR_6668No2: (No2) | 1.9399e-07 prot_Q6UWM9 [extracellular] + pmet_HMR_6668 [cytosol] → 4-oxo-9-cis-retinoyl-beta-glucuronide [cytosol] + UDP [cytosol] | several | - | UGT2A3 | -
HMR_6668No3: (No3) | 1.9399e-07 prot_Q9BY64 [extracellular] + pmet_HMR_6668 [cytosol] → 4-oxo-9-cis-retinoyl-beta-glucuronide [cytosol] + UDP [cytosol] | several | - | UGT2B28 | -
HMR_6668No4: (No4) | 1.9399e-07 prot_Q6NUS8 [extracellular] + pmet_HMR_6668 [cytosol] → 4-oxo-9-cis-retinoyl-beta-glucuronide [cytosol] + UDP [cytosol] | several | - | UGT3A1 | -
HMR_6668No5: (No5) | 1.9399e-07 prot_P06133 [extracellular] + pmet_HMR_6668 [cytosol] → 4-oxo-9-cis-retinoyl-beta-glucuronide [cytosol] + UDP [cytosol] | several | - | UGT2B4 | -
HMR_6668No6: (No6) | 1.9399e-07 prot_P19224 [extracellular] + pmet_HMR_6668 [cytosol] → 4-oxo-9-cis-retinoyl-beta-glucuronide [cytosol] + UDP [cytosol] | several | - | UGT1A6 | -
HMR_6668No7: (No7) | 1.9399e-07 prot_Q3SY77 [extracellular] + pmet_HMR_6668 [cytosol] → 4-oxo-9-cis-retinoyl-beta-glucuronide [cytosol] + UDP [cytosol] | several | - | UGT3A2 | -
HMR_6668No8: (No8) | 1.9399e-07 prot_P16662 [extracellular] + pmet_HMR_6668 [cytosol] → 4-oxo-9-cis-retinoyl-beta-glucuronide [cytosol] + UDP [cytosol] | several | - | UGT2B7 | -
HMR_6668No9: (No9) | 1.9399e-07 prot_Q9Y4X1 [extracellular] + pmet_HMR_6668 [cytosol] → 4-oxo-9-cis-retinoyl-beta-glucuronide [cytosol] + UDP [cytosol] | several | - | UGT2A1 | -
HMR_6668No10: (No10) | 1.9399e-07 prot_P54855 [extracellular] + pmet_HMR_6668 [cytosol] → 4-oxo-9-cis-retinoyl-beta-glucuronide [cytosol] + UDP [cytosol] | several | - | UGT2B15 | -
HMR_6668No11: (No11) | 1.9399e-07 prot_O75795 [extracellular] + pmet_HMR_6668 [cytosol] → 4-oxo-9-cis-retinoyl-beta-glucuronide [cytosol] + UDP [cytosol] | several | - | UGT2B17 | -
HMR_6668No12: (No12) | 1.9399e-07 prot_O75310 [extracellular] + pmet_HMR_6668 [cytosol] → 4-oxo-9-cis-retinoyl-beta-glucuronide [cytosol] + UDP [cytosol] | several | - | UGT2B11 | -
HMR_6668No13: (No13) | 1.9399e-07 prot_P35504 [extracellular] + pmet_HMR_6668 [cytosol] → 4-oxo-9-cis-retinoyl-beta-glucuronide [cytosol] + UDP [cytosol] | several | - | UGT1A5 | -
HMR_6668No14: (No14) | 1.9399e-07 prot_O60656 [extracellular] + pmet_HMR_6668 [cytosol] → 4-oxo-9-cis-retinoyl-beta-glucuronide [cytosol] + UDP [cytosol] | several | - | UGT1A9 | -
HMR_6668No15: (No15) | 1.9399e-07 prot_P22309 [extracellular] + pmet_HMR_6668 [cytosol] → 4-oxo-9-cis-retinoyl-beta-glucuronide [cytosol] + UDP [cytosol] | several | - | UGT1A1 | -
HMR_6668No16: (No16) | 1.9399e-07 prot_Q9HAW9 [extracellular] + pmet_HMR_6668 [cytosol] → 4-oxo-9-cis-retinoyl-beta-glucuronide [cytosol] + UDP [cytosol] | several | - | ENSG00000242366 | -
HMR_6668No17: (No17) | 1.9399e-07 prot_Q9HAW8 [extracellular] + pmet_HMR_6668 [cytosol] → 4-oxo-9-cis-retinoyl-beta-glucuronide [cytosol] + UDP [cytosol] | several | - | UGT1A10 | -
HMR_6668No18: (No18) | 1.9399e-07 prot_P35503 [extracellular] + pmet_HMR_6668 [cytosol] → 4-oxo-9-cis-retinoyl-beta-glucuronide [cytosol] + UDP [cytosol] | several | - | UGT1A3 | -
HMR_6668No19: (No19) | 1.9399e-07 prot_Q9HAW7 [extracellular] + pmet_HMR_6668 [cytosol] → 4-oxo-9-cis-retinoyl-beta-glucuronide [cytosol] + UDP [cytosol] | several | - | UGT1A7 | -
HMR_6668No20: (No20) | 1.9399e-07 prot_P22310 [extracellular] + pmet_HMR_6668 [cytosol] → 4-oxo-9-cis-retinoyl-beta-glucuronide [cytosol] + UDP [cytosol] | several | - | UGT1A4 | -
HMR_6646No2: (No2) | pmet_HMR_6646 [cytosol] + 1.3959e-06 prot_P00352 [extracellular] → 2 H+ [cytosol] + NADH [cytosol] + retinoate [cytosol] | several | - | ALDH1A1 | -
HMR_6648No1: (No1) | H+ [cytosol] + NADPH [cytosol] + O2 [cytosol] + retinal [cytosol] + 2.1786e-05 prot_P05177 [extracellular] → 4-OH-retinal [cytosol] + H2O [cytosol] + NADP+ [cytosol] | several | - | CYP1A2 | -
HMR_6692 | A2PE-H2 + FAD → A2PE + FADH2 | cytosol | - | - | -
HMR_6693 | A2PE + H2O → N-retinylidene-N-retinylethanolamine + phosphatidate-LD-PE pool | cytosol | - | - | -
HMR_6693_REV: (reversible) | N-retinylidene-N-retinylethanolamine + phosphatidate-LD-PE pool → A2PE + H2O | cytosol | - | - | -
HMR_6692_REV: (reversible) | A2PE + FADH2 → A2PE-H2 + FAD | cytosol | - | - | -
HMR_6630No2: (No2) | pmet_HMR_6630 [cytosol] + 1.1067e-06 prot_Q9BPW9 [extracellular] → H+ [cytosol] + NADPH [cytosol] + retinal [cytosol] | several | - | DHRS9 | -
HMR_6630No3: (No3) | 0.15432 prot_Q8IZV5 [extracellular] + pmet_HMR_6630 [cytosol] → H+ [cytosol] + NADPH [cytosol] + retinal [cytosol] | several | - | RDH10 | -
HMR_6630No4: (No4) | 1.1067e-06 prot_Q96NR8 [extracellular] + pmet_HMR_6630 [cytosol] → H+ [cytosol] + NADPH [cytosol] + retinal [cytosol] | several | - | RDH12 | -
HMR_6630No5: (No5) | pmet_HMR_6630 [cytosol] + 0.15432 prot_O75911 [extracellular] → H+ [cytosol] + NADPH [cytosol] + retinal [cytosol] | several | - | DHRS3 | -
arm_HMR_6631: (arm) | NAD+ + retinol → pmet_HMR_6631 | cytosol | - | HSD17B6 or RDH5 or ADHFE1 or SDR16C5 or ADH6 or ADH1A or ADH7 or ADH1B or ADH5 or ADH4 or ADH1C | -
HMR_6631No1: (No1) | 0.00098155 prot_O14756 [extracellular] + pmet_HMR_6631 [cytosol] → H+ [cytosol] + NADH [cytosol] + retinal [cytosol] | several | - | HSD17B6 | -
HMR_6631No2: (No2) | pmet_HMR_6631 [cytosol] + 2.2401e-09 prot_Q92781 [extracellular] → H+ [cytosol] + NADH [cytosol] + retinal [cytosol] | several | - | RDH5 | -
HMR_6631No3: (No3) | 0.0064977 prot_Q8IWW8 [extracellular] + pmet_HMR_6631 [cytosol] → H+ [cytosol] + NADH [cytosol] + retinal [cytosol] | several | - | ADHFE1 | -
HMR_6631No4: (No4) | 0.013889 prot_Q8N3Y7 [extracellular] + pmet_HMR_6631 [cytosol] → H+ [cytosol] + NADH [cytosol] + retinal [cytosol] | several | - | SDR16C5 | -
HMR_6631No5: (No5) | 0.00038742 prot_P28332 [extracellular] + pmet_HMR_6631 [cytosol] → H+ [cytosol] + NADH [cytosol] + retinal [cytosol] | several | - | ADH6 | -
HMR_6631No6: (No6) | 0.00038742 prot_P07327 [extracellular] + pmet_HMR_6631 [cytosol] → H+ [cytosol] + NADH [cytosol] + retinal [cytosol] | several | - | ADH1A | -
HMR_6631No7: (No7) | 0.00038742 prot_P40394 [extracellular] + pmet_HMR_6631 [cytosol] → H+ [cytosol] + NADH [cytosol] + retinal [cytosol] | several | - | ADH7 | -
HMR_6631No8: (No8) | 0.00038742 prot_P00325 [extracellular] + pmet_HMR_6631 [cytosol] → H+ [cytosol] + NADH [cytosol] + retinal [cytosol] | several | - | ADH1B | -
HMR_6631No9: (No9) | 1.5288e-07 prot_P11766 [extracellular] + pmet_HMR_6631 [cytosol] → H+ [cytosol] + NADH [cytosol] + retinal [cytosol] | several | - | ADH5 | -
HMR_6631No10: (No10) | 0.00038742 prot_P08319 [extracellular] + pmet_HMR_6631 [cytosol] → H+ [cytosol] + NADH [cytosol] + retinal [cytosol] | several | - | ADH4 | -
HMR_6631No11: (No11) | 0.00038742 prot_P00326 [extracellular] + pmet_HMR_6631 [cytosol] → H+ [cytosol] + NADH [cytosol] + retinal [cytosol] | several | - | ADH1C | -
HMR_6634No1: (No1) | NADPH [cytosol] + O2 [cytosol] + retinol [cytosol] + 1.177e-05 prot_O43174 [extracellular] → 4-oxoretinol [cytosol] + H+ [cytosol] + H2O [cytosol] + NADP+ [cytosol] | several | - | CYP26A1 | -
arm_HMR_6635: (arm) | PC-LD pool + retinol → pmet_HMR_6635 | cytosol | - | DGAT2 or RBP2 or RBP1 or LRAT or AWAT2 or DGAT1 or AWAT1 or ENSG00000285482 | -
HMR_6635No1: (No1) | 0.031746 prot_Q96PD7 [extracellular] + pmet_HMR_6635 [cytosol] → 1-lysolecithin pool [cytosol] + retinyl-ester [cytosol] | several | - | DGAT2 | -
arm_HMR_6636: (arm) | H2O + retinyl-ester → pmet_HMR_6636 | cytosol | - | PNPLA4 or LIPE or PNPLA3 or LIPG or AADAC or DAGLA or RBP4 or CES5A or DAGLB or LIPC or CEL or CES3 or CES2 or PNLIP or PNPLA2 or LIPF or PNLIPRP1 or CES1 or PNLIPRP3 or ENSG00000261972 or ENSG00000262243 or PNLIPRP2 | -
HMR_6636No1: (No1) | 3.1095e-08 prot_P41247 [extracellular] + pmet_HMR_6636 [cytosol] → fatty acid-retinol pool [cytosol] + retinol [cytosol] | several | - | PNPLA4 | -
HMR_6641No1: (No1) | H+ [cytosol] + NADPH [cytosol] + O2 [cytosol] + retinol [cytosol] + 1.177e-05 prot_Q9NR63 [extracellular] → 4-hydroxyvitamin A1 [cytosol] + H2O [cytosol] + NADP+ [cytosol] | several | - | CYP26B1 | -
HMR_6636No2: (No2) | 3.4722e-07 prot_Q05469 [extracellular] + pmet_HMR_6636 [cytosol] → fatty acid-retinol pool [cytosol] + retinol [cytosol] | several | - | LIPE | -
HMR_6636No3: (No3) | 3.1095e-08 prot_Q9NST1 [extracellular] + pmet_HMR_6636 [cytosol] → fatty acid-retinol pool [cytosol] + retinol [cytosol] | several | - | PNPLA3 | -
HMR_6636No4: (No4) | 3.1095e-08 prot_Q9Y5X9 [extracellular] + pmet_HMR_6636 [cytosol] → fatty acid-retinol pool [cytosol] + retinol [cytosol] | several | - | LIPG | -
HMR_6636No5: (No5) | 3.1095e-08 prot_P22760 [extracellular] + pmet_HMR_6636 [cytosol] → fatty acid-retinol pool [cytosol] + retinol [cytosol] | several | - | AADAC | -
HMR_6636No6: (No6) | 4.2735e-08 prot_Q9Y4D2 [extracellular] + pmet_HMR_6636 [cytosol] → fatty acid-retinol pool [cytosol] + retinol [cytosol] | several | - | DAGLA | -
HMR_6636No7: (No7) | pmet_HMR_6636 [cytosol] + 4.2735e-08 prot_P02753 [extracellular] → fatty acid-retinol pool [cytosol] + retinol [cytosol] | several | - | RBP4 | -
HMR_6636No8: (No8) | 4.2669e-07 prot_Q6NT32 [extracellular] + pmet_HMR_6636 [cytosol] → fatty acid-retinol pool [cytosol] + retinol [cytosol] | several | - | CES5A | -
HMR_6636No9: (No9) | 4.2735e-08 prot_Q8NCG7 [extracellular] + pmet_HMR_6636 [cytosol] → fatty acid-retinol pool [cytosol] + retinol [cytosol] | several | - | DAGLB | -
HMR_6636No10: (No10) | 3.1095e-08 prot_P11150 [extracellular] + pmet_HMR_6636 [cytosol] → fatty acid-retinol pool [cytosol] + retinol [cytosol] | several | - | LIPC | -
HMR_6636No11: (No11) | 4.2669e-07 prot_Q6UWW8 [extracellular] + pmet_HMR_6636 [cytosol] → fatty acid-retinol pool [cytosol] + retinol [cytosol] | several | - | CES3 | -
HMR_6636No12: (No12) | 4.2669e-07 prot_O00748 [extracellular] + pmet_HMR_6636 [cytosol] → fatty acid-retinol pool [cytosol] + retinol [cytosol] | several | - | CES2 | -
HMR_6636No13: (No13) | 3.1095e-08 prot_P16233 [extracellular] + pmet_HMR_6636 [cytosol] → fatty acid-retinol pool [cytosol] + retinol [cytosol] | several | - | PNLIP | -
HMR_6636No14: (No14) | 3.1095e-08 prot_Q96AD5 [extracellular] + pmet_HMR_6636 [cytosol] → fatty acid-retinol pool [cytosol] + retinol [cytosol] | several | - | PNPLA2 | -
HMR_6636No15: (No15) | 3.1095e-08 prot_P07098 [extracellular] + pmet_HMR_6636 [cytosol] → fatty acid-retinol pool [cytosol] + retinol [cytosol] | several | - | LIPF | -
HMR_6636No16: (No16) | 4.2735e-08 prot_P54315 [extracellular] + pmet_HMR_6636 [cytosol] → fatty acid-retinol pool [cytosol] + retinol [cytosol] | several | - | PNLIPRP1 | -
HMR_6636No17: (No17) | 4.2669e-07 prot_P23141 [extracellular] + pmet_HMR_6636 [cytosol] → fatty acid-retinol pool [cytosol] + retinol [cytosol] | several | - | CES1 | -
HMR_6636No18: (No18) | 3.1095e-08 prot_Q17RR3 [extracellular] + pmet_HMR_6636 [cytosol] → fatty acid-retinol pool [cytosol] + retinol [cytosol] | several | - | PNLIPRP3 | -
HMR_6636No19: (No19) | 3.1095e-08 prot_P54317 [extracellular] + pmet_HMR_6636 [cytosol] → fatty acid-retinol pool [cytosol] + retinol [cytosol] | several | - | - | -
HMR_6635No2: (No2) | pmet_HMR_6635 [cytosol] + 1.4172e-07 prot_P50120 [extracellular] → 1-lysolecithin pool [cytosol] + retinyl-ester [cytosol] | several | - | RBP2 | -
HMR_6635No3: (No3) | pmet_HMR_6635 [cytosol] + 1.4172e-07 prot_P09455 [extracellular] → 1-lysolecithin pool [cytosol] + retinyl-ester [cytosol] | several | - | RBP1 | -
HMR_6635No4: (No4) | pmet_HMR_6635 [cytosol] + 6.8757e-06 prot_O95237 [extracellular] → 1-lysolecithin pool [cytosol] + retinyl-ester [cytosol] | several | - | LRAT | -
HMR_6635No5: (No5) | pmet_HMR_6635 [cytosol] + 5.7943e-08 prot_Q6E213 [extracellular] → 1-lysolecithin pool [cytosol] + retinyl-ester [cytosol] | several | - | AWAT2 | -
HMR_6635No6: (No6) | 0.031746 prot_O75907 [extracellular] + pmet_HMR_6635 [cytosol] → 1-lysolecithin pool [cytosol] + retinyl-ester [cytosol] | several | - | DGAT1 | -
HMR_6635No7: (No7) | pmet_HMR_6635 [cytosol] + 5.7943e-08 prot_Q58HT5 [extracellular] → 1-lysolecithin pool [cytosol] + retinyl-ester [cytosol] | several | - | AWAT1 | -
HMR_6638No2: (No2) | 2.2401e-09 prot_Q92781 [extracellular] + pmet_HMR_6638 [cytosol] → 11-cis-retinol [cytosol] + NAD+ [cytosol] | several | - | RDH5 | -
HMR_6638No3: (No3) | pmet_HMR_6638 [cytosol] + 5.4466e-07 prot_O75452 [extracellular] → 11-cis-retinol [cytosol] + NAD+ [cytosol] | several | - | RDH16 | -
HMR_6638No4: (No4) | pmet_HMR_6638 [cytosol] + 0.00021044 prot_P12271 [extracellular] → 11-cis-retinol [cytosol] + NAD+ [cytosol] | several | - | RLBP1 | -
HMR_6638No5: (No5) | 0.00021044 prot_Q9BTZ2 [extracellular] + pmet_HMR_6638 [cytosol] → 11-cis-retinol [cytosol] + NAD+ [cytosol] | several | - | DHRS4 | -
HMR_6638No6: (No6) | 0.013889 prot_Q8N3Y7 [extracellular] + pmet_HMR_6638 [cytosol] → 11-cis-retinol [cytosol] + NAD+ [cytosol] | several | - | SDR16C5 | -
HMR_6638No7: (No7) | pmet_HMR_6638 [cytosol] + 5.4466e-07 prot_Q6PKH6 [extracellular] → 11-cis-retinol [cytosol] + NAD+ [cytosol] | several | - | DHRS4L2 | -
HMR_6638No8: (No8) | pmet_HMR_6638 [cytosol] + 0.00021044 prot_P10745 [extracellular] → 11-cis-retinol [cytosol] + NAD+ [cytosol] | several | - | RBP3 | -